AGORA2 Burkholderia cepacia GG4: Others
Organism: Burkholderia cepacia GG4
4 reactions and 10 genes.

reaction | equation | compartment | EC | gene rule | PMID
NG,NG-Dimethyl-L-arginine dimethylamidohydrolase | NG,NG-Dimethyl-L-arginine + H2O ⇌ L-citrulline + Dimethylamine | cytosol | 3.5.3.18 | g.23290.CDS.4970 | -
Malonate decarboxylase | Malonate + H+ → Acetate + CO2 | cytosol | 4.1.1.89 | g.23290.CDS.2511 and g.23290.CDS.2765 and g.23290.CDS.2922 and g.23290.CDS.2480 and g.23290.CDS.2636 and g.23290.CDS.2036 and g.23290.CDS.2177 | -
NADPH protein-disulfide oxidoreductase | NADP+ + Protein dithiol ⇌ H+ + NADPH + Protein disulfide | cytosol | - | g.23290.CDS.3173 | -
Peptide-methionine thioredoxin-disulfide S-oxidoreductase | H2O + Peptide-L-methionine + Oxidized thioredoxin ⇌ Peptide-L-methionine (R)-S-oxide + Reduced thioredoxin | cytosol | - | g.23290.CDS.1708 | -